One subsystem of SRR9206167.asm1 (Gibbons-Lab/2021_microbiome_course_data), a genome-scale metabolic model of an organism or community that the file does not name: 3 reactions and 3 genes.
The model file names no subsystems; reactions are grouped by the subsystem or pathway that their identifiers have in BiGG, VMH, KEGG or MetaCyc, so a group may be only a fragment of its pathway.

- Acetate + ATP + Coenzyme A => Acetyl-CoA + AMP + Diphosphate in the cytosol. Acetyl-CoA synthetase, encoded by k141_2_93.
- ATP + Sedoheptulose 7-phosphate => ADP + Sedoheptulose 1,7-bisphosphate + H+ in the cytosol. Phosphofructokinase (s7p), encoded by k141_2_38.
- Flavin adenine dinucleotide oxidized + 2 H+ + Menaquinone 7 + Succinate => Flavin adenine dinucleotide reduced + Fumarate + Menaquinol 7 in the cytosol. Succinate dehydrogenase dehydrogenase (menaquinone 8 as acceptor), encoded by k141_2_25.

Genes: k141_2_93, k141_2_38, k141_2_25

Subsystem: Energy Production and Conversion